# Butanoate metabolism - Aeromonas sp. CU5
KEGG pathway aem00650
Organism: Aeromonas sp. CU5 (Prokaryotes > Bacteria > other Gammaproteobacteria > Aeromonas)
Derived from the reference map by orthology, which does not show that the pathway is active here.
Class: Metabolism > Carbohydrate metabolism

Reactions:
* Acetyl-CoA <=> Acetoacetyl-CoA. 2 Acetyl-CoA <=> CoA + Acetoacetyl-CoA (R00238, EC 2.3.1.9). Catalysed by acetyl-CoA C-acetyltransferase: CK911_01320, CK911_05885.
* Succinate <=> Fumarate. Quinone + Succinate <=> Hydroquinone + Fumarate (R02164, EC 1.3.5.1). Catalysed by succinate dehydrogenase flavoprotein subunit: CK911_05795; succinate dehydrogenase iron-sulfur subunit: sdhB (CK911_05800); succinate dehydrogenase cytochrome b subunit: CK911_05785; succinate dehydrogenase membrane anchor subunit: sdhD (CK911_05790); succinate dehydrogenase flavoprotein subunit: CK911_12145; succinate dehydrogenase iron-sulfur subunit: CK911_12150; succinate dehydrogenase subunit C: CK911_12155.
* Butanal => Butanoyl-CoA. Butanal + CoA + NAD+ <=> Butanoyl-CoA + NADH + H+ (R01172, EC 1.2.1.10). Catalysed by acetaldehyde dehydrogenase / alcohol dehydrogenase: CK911_03760.
* Butanoyl-CoA <=> Butanoylphosphate. Butanoyl-CoA + Orthophosphate <=> CoA + Butanoylphosphate (R01174, EC 2.3.1.19). Catalysed by phosphate butyryltransferase: CK911_01325.
* Crotonoyl-CoA => Butanoyl-CoA. Butanoyl-CoA + NAD+ <=> Crotonoyl-CoA + NADH + H+ (R01171, EC 1.3.1.44). Catalysed by enoyl-[acyl-carrier protein] reductase / trans-2-enoyl-CoA reductase (NAD+): CK911_03230, CK911_17530.
* Butanoic acid <=> Butanoylphosphate. ATP + Butanoic acid <=> ADP + Butanoylphosphate (R01688, EC 2.7.2.7). Catalysed by butyrate kinase: buk (CK911_01330).
* Crotonoyl-CoA <=> (S)-3-Hydroxybutanoyl-CoA. (S)-3-Hydroxybutanoyl-CoA <=> Crotonoyl-CoA + H2O (R03026, EC 4.2.1.17). Catalysed by 3-hydroxyacyl-CoA dehydrogenase / enoyl-CoA hydratase / 3-hydroxybutyryl-CoA epimerase: fadJ (CK911_05950); 3-hydroxyacyl-CoA dehydrogenase / enoyl-CoA hydratase / 3-hydroxybutyryl-CoA epimerase / enoyl-CoA isomerase: fadB (CK911_16770).
* (S)-3-Hydroxybutanoyl-CoA <=> Acetoacetyl-CoA. (S)-3-Hydroxybutanoyl-CoA + NAD+ <=> Acetoacetyl-CoA + NADH + H+ (R01975, EC 1.1.1.35). Catalysed by 3-hydroxyacyl-CoA dehydrogenase / enoyl-CoA hydratase / 3-hydroxybutyryl-CoA epimerase: fadJ; 3-hydroxyacyl-CoA dehydrogenase / enoyl-CoA hydratase / 3-hydroxybutyryl-CoA epimerase / enoyl-CoA isomerase: fadB.
* (S)-3-Hydroxybutanoyl-CoA <=> (R)-3-Hydroxybutanoyl-CoA (R03276, EC 5.1.2.3). Catalysed by 3-hydroxyacyl-CoA dehydrogenase / enoyl-CoA hydratase / 3-hydroxybutyryl-CoA epimerase: fadJ; 3-hydroxyacyl-CoA dehydrogenase / enoyl-CoA hydratase / 3-hydroxybutyryl-CoA epimerase / enoyl-CoA isomerase: fadB.
* (R)-3-Hydroxybutanoyl-CoA <=> Crotonoyl-CoA. (R)-3-Hydroxybutanoyl-CoA <=> Crotonoyl-CoA + H2O (R03027, EC 4.2.1.55). Catalysed by 3-hydroxybutyryl-CoA dehydratase: CK911_10505.

Compounds on the reference map, across all species:
Pyruvate; Acetyl-CoA; L-Glutamate; 2-Oxoglutarate; Succinate; Succinyl-CoA; Fumarate; Methanol; Butanoyl-CoA; Acetoacetate; Acetone; Succinate semialdehyde; Butanoic acid; Acetoacetyl-CoA; 4-Aminobutanoate; (S)-3-Hydroxy-3-methylglutaryl-CoA; (R)-Malate; Diacetyl; (R)-Acetoin; Crotonoyl-CoA; 4-Hydroxybutanoic acid; (R)-3-Hydroxybutanoate; (S)-3-Hydroxybutanoyl-CoA; Maleic acid; Butanal; (S)-Acetoin; Propan-2-ol; Vinylacetyl-CoA; Glutaconyl-1-CoA; Butanoylphosphate; 2-Hydroxyglutarate; (R,R)-Butane-2,3-diol; (S,S)-Butane-2,3-diol; 2-Hydroxyglutaryl-CoA; (R)-3-Hydroxybutanoyl-CoA; (R)-3-((R)-3-Hydroxybutanoyloxy)butanoate; (S)-2-Acetolactate; 1-Butanol; Poly-beta-hydroxybutyrate; 3-Butynoate; 3-Butyn-1-al; 3-Butyn-1-ol; 4-Hydroxybutyryl-CoA; Methyl acetate; meso-2,3-Butanediol; Propane; Butane

Modules complete in this genome:
* GABA (gamma-Aminobutyrate) shunt (M00027)

Related pathways:
* Glycolysis / Gluconeogenesis; Citrate cycle (TCA cycle); Alanine, aspartate and glutamate metabolism; Arginine and proline metabolism; Pyruvate metabolism; Vitamin B6 metabolism
